One subsystem of 1581119.0 (lanl/friendlyNets), a genome-scale metabolic model of Corynebacterium sp. HMSC05H05: 4 reactions and 3 genes.
The model file names no subsystems; reactions are grouped by the subsystem or pathway that their identifiers have in BiGG, VMH, KEGG or MetaCyc, so a group may be only a fragment of its pathway.

- 2 H2O + O2 -> 2 H2O2 in the cytosol. hydrogen-peroxide:hydrogen-peroxide oxidoreductase (EC 1.11.1.21, 1.11.1.6), encoded by WP_070475529.1.
- 2 L-Glutamate + 2 Oxidizedferredoxin <-> 2-Oxoglutarate + L-Glutamine + 2 H+ + 2 Reducedferredoxin in the cytosol. L-Glutamate:ferredoxin oxidoreductase (transaminating) (EC 1.4.7.1), encoded by WP_246815158.1.
- 2-Phosphoglycolate + H2O -> Glycolate + Phosphate in the cytosol. 2-Phosphoglycolate phosphohydrolase (EC 3.1.3.18), encoded by WP_070473567.1.
- NADP + Glycolate -> NADPH + Glyoxalate + H+ in the cytosol. Glycolate:NADP+ oxidoreductase (EC 1.1.1.26, 1.1.1.79), no gene assigned.

Subsystem: Glyoxylate and dicarboxylate metabolism